Glyoxylate and dicarboxylate metabolism in Salmonella enterica subsp enterica serovar Pomona str ATCC 10729
Subsystem of AGORA2 Salmonella enterica subsp enterica serovar Pomona str ATCC 10729, a genome-scale metabolic model of Salmonella enterica subsp enterica serovar Pomona str ATCC 10729, version 2.01. It holds 12 reactions and 26 genes.

1. 2-Hydroxy-3-oxoadipate glyoxylate-lyase (carboxylating)
   2-Hydroxy-3-oxoadipate + CO2 <-> 2-Oxoglutarate + glyoxylate + H+  (cytosol)
   Genes: SEEPO729_RS07255

2. Glyoxylate Oxidase
   glyoxylate + H2O + NAD+ -> 2 H+ + NADH + oxalate(2-)  (cytosol)
   Genes: SEEPO729_RS03585 or WP_000183988.1 or WP_000153505.1

3. Glyoxylate synthase, reversible, EC 2.3.3.9
   CoA + H+ + L-malate <-> Acetyl-CoA + glyoxylate + H2O  (cytosol)
   Genes: 941188.3.4268_44.peg

4. formamidase, EC 3.5.1.49
   Formamide + H2O -> Formate + Ammonium  (cytosol)

5. Formate Dehydrogenase, EC 1.2.1.2
   Formate + NAD+ -> CO2 + NADH  (cytosol)
   Genes: SEEPO729_RS11200 or (SEEPO729_RS11185 or SEEPO729_RS11190) or SEEPO729_RS11195 or (SEEPO729_RS21815 or SEEPO729_RS21820) or SEEPO729_RS21830 or SEEPO729_RS21825 or SEEPO729_RS21810

6. hydroxypyruvate isomerase, EC 5.3.1.22
   3-hydroxypyruvate <-> 2-Hydroxy-3-oxopropanoate  (cytosol)
   Genes: SEEPO729_RS04725

7. tartronate semialdehyde reductase irreversible
   2-Hydroxy-3-oxopropanoate + H+ + NADH -> D-glycerate + NAD+  (cytosol)
   Genes: (WP_000178106.1 or SEEPO729_RS02910) or (WP_000178106.1 or SEEPO729_RS02910)

8. Glycerate Kinase, EC 2.7.1.165, 2.7.1.31
   ATP + D-glycerate -> D-Glycerate 2-phosphate + ADP + H+  (cytosol)
   Genes: SEEPO729_RS11875 or SEEPO729_RS06590

9. tartronate semialdehyde reductase, NADP, EC 1.1.1.60
   2-Hydroxy-3-oxopropanoate + H+ + NADPH <-> D-glycerate + NADP+  (cytosol)
   Genes: (WP_000178106.1 or SEEPO729_RS02910) or (WP_000178106.1 or SEEPO729_RS02910)

10. lacaldehyde reductase (S-propane-1,2-diol forming), EC 1.1.1.77
   H+ + (S)-lactaldehyde + NADH <-> (S)-propane-1,2-diol + NAD+  (cytosol)
   Genes: (WP_000013562.1 or SEEPO729_RS04440 or WP_000009247.1) or (WP_000009247.1 or SEEPO729_RS04440 or WP_000013562.1)

11. Phosphoglycolate Phosphatase, EC 3.1.3.18
   2-phosphonatoglycolate(3-) + H2O -> glycolate + phosphate  (cytosol)
   Genes: SEEPO729_RS01710 or WP_000359650.1

12. L(+)-tartrate dehydratase, EC 4.2.1.32
   L-tartrate -> H2O + Oxaloacetate  (cytosol)
   Genes: SEEPO729_RS02380 or SEEPO729_RS02375

Genes: SEEPO729_RS07255, SEEPO729_RS11200, SEEPO729_RS11185, SEEPO729_RS11190, SEEPO729_RS11195, SEEPO729_RS21815, SEEPO729_RS21820, SEEPO729_RS21830, SEEPO729_RS21825, SEEPO729_RS21810, SEEPO729_RS03585, WP_000183988.1, WP_000153505.1, 941188.3.4268_44.peg, SEEPO729_RS11875, SEEPO729_RS06590, SEEPO729_RS04725, WP_000013562.1, SEEPO729_RS04440, WP_000009247.1, SEEPO729_RS01710, WP_000359650.1, SEEPO729_RS02380, SEEPO729_RS02375, WP_000178106.1, SEEPO729_RS02910